626929.143 (emmamglass/ProbioticsAndWomensHealth): Cysteine and methionine metabolism
Organism: Bacteroides clarus
5 reactions.
The model file names no subsystems; reactions are grouped by the subsystem or pathway that their identifiers have in BiGG, VMH, KEGG or MetaCyc, so a group may be only a fragment of its pathway.

reaction | equation | compartment | EC | gene rule | PMID
rxn32052_c: 5-Methyltetrahydrofolate--Homocysteine S-Methyltransferase | Homocysteine + 5-Methyltetrahydrofolate <=> L-Methionine + Tetrahydrofolate | cytosol | 2.1.1.13 | - | -
rxn00456_c: L-Methionine Methanethiol-Lyase (Deaminating;2-Oxobutanoate-Forming) | H2O + L-Methionine => MTTL + 2-Oxobutyrate + NH3 | cytosol | 4.4.1.11 | - | -
rxn00566_c: L-Cysteine Hydrogen-Sulfide-Lyase (Deaminating; Pyruvate-Forming) | H2O + L-Cysteine => NH3 + Pyruvate + H+ + H2S | cytosol | 4.1.99.1, 4.4.1.1, 4.4.1.28 | - | -
rxn02229_c: 3-Mercaptopyruvate:cyanide sulfurtransferase | Sulfite + Mercaptopyruvate <=> Pyruvate + H2S2O3 | cytosol | 2.8.1.2 | - | -
rxn15091_c: L-cysteine:2-oxoglutarate aminotransferase | 2-Oxoglutarate + L-Cysteine <=> D-Glutamate + Mercaptopyruvate | cytosol | 2.6.1.1 | - | -